One subsystem of EMBL GEMs Sphingomonas paucimobilis NBRC 13935, a genome-scale metabolic model of Sphingomonas paucimobilis NBRC 13935: 109 reactions and 37 genes.
The model file names no subsystems; reactions are grouped by the subsystem or pathway that their identifiers have in BiGG, VMH, KEGG or MetaCyc, so a group may be only a fragment of its pathway.

- Acetoacetyl-ACP + H+ + Nicotinamide adenine dinucleotide phosphate - reduced <-> (3R)-3-Hydroxyacyl-[acyl-carrier protein] + Nicotinamide adenine dinucleotide phosphate in the cytosol. 3-oxoacyl-[acyl-carrier-protein] reductase (n-C4:0) (EC 1.1.1.100), encoded by WP_007403395.1 or fabG [WP_007403586_1] or WP_007404534.1 or phbB [WP_037567824_1] or I6G65_RS02545 [WP_037568140_1].
- (3R)-3-Hydroxyacyl-[acyl-carrier protein] -> But-2-enoyl-[acyl-carrier protein] + H2O in the cytosol. 3-hydroxyacyl-[acyl-carrier-protein] dehydratase (n-C4:0) (EC 4.2.1.58), encoded by fabZ [WP_037568154_1].
- But-2-enoyl-[acyl-carrier protein] + H+ + Nicotinamide adenine dinucleotide - reduced -> Butyryl-ACP (n-C4:0ACP) + Nicotinamide adenine dinucleotide in the cytosol. Enoyl-[acyl-carrier-protein] reductase (NADH) (n-C4:0) (EC 2.3.1.-), encoded by I6G65_RS10730 [WP_007406483_1] or fabI [WP_007406832_1].
- Butyryl-ACP (n-C4:0ACP) + H+ + Malonyl-[acyl-carrier protein] -> 3-Oxohexanoyl-[acyl-carrier protein] + Acyl carrier protein + CO2 in the cytosol. 3-oxoacyl-[acyl-carrier-protein] synthase (n-C6:0) (EC 2.3.1.86), encoded by fabF [WP_007403258_1] or I6G65_RS10505 [WP_007405302_1].
- 3-Oxohexanoyl-[acyl-carrier protein] + H+ + Nicotinamide adenine dinucleotide phosphate - reduced <-> (R)-3-Hydroxyhexanoyl-[acyl-carrier protein] + Nicotinamide adenine dinucleotide phosphate in the cytosol. 3-oxoacyl-[acyl-carrier-protein] reductase (n-C6:0) (EC 2.3.1.86), encoded by WP_007403395.1 or fabG [WP_007403586_1] or WP_007404534.1 or phbB [WP_037567824_1] or I6G65_RS02545 [WP_037568140_1].
- (R)-3-Hydroxyhexanoyl-[acyl-carrier protein] -> H2O + Trans-Hex-2-enoyl-[acyl-carrier protein] in the cytosol. 3-hydroxyacyl-[acyl-carrier-protein] dehydratase (n-C6:0) (EC 4.2.1.59), encoded by fabZ [WP_037568154_1].
- H+ + Nicotinamide adenine dinucleotide - reduced + Trans-Hex-2-enoyl-[acyl-carrier protein] -> Hexanoyl-ACP (n-C6:0ACP) + Nicotinamide adenine dinucleotide in the cytosol. Enoyl-[acyl-carrier-protein] reductase (NADH) (n-C6:0) (EC 2.3.1.-), encoded by I6G65_RS10730 [WP_007406483_1] or fabI [WP_007406832_1].
- H+ + Hexanoyl-ACP (n-C6:0ACP) + Malonyl-[acyl-carrier protein] -> 3-Oxooctanoyl-[acyl-carrier protein] + Acyl carrier protein + CO2 in the cytosol. 3-oxoacyl-[acyl-carrier-protein] synthase (n-C8:0) (EC 2.3.1.86), encoded by fabF [WP_007403258_1] or I6G65_RS10505 [WP_007405302_1].
- 3-Oxooctanoyl-[acyl-carrier protein] + H+ + Nicotinamide adenine dinucleotide phosphate - reduced <-> (R)-3-Hydroxyoctanoyl-[acyl-carrier protein] + Nicotinamide adenine dinucleotide phosphate in the cytosol. 3-oxoacyl-[acyl-carrier-protein] reductase (n-C8:0) (EC 2.3.1.86), encoded by WP_007403395.1 or fabG [WP_007403586_1] or WP_007404534.1 or phbB [WP_037567824_1] or I6G65_RS02545 [WP_037568140_1].
- (R)-3-Hydroxyoctanoyl-[acyl-carrier protein] -> H2O + Trans-Oct-2-enoyl-[acyl-carrier protein] in the cytosol. 3-hydroxyacyl-[acyl-carrier-protein] dehydratase (n-C8:0) (EC 4.2.1.59), encoded by fabZ [WP_037568154_1].
- H+ + Nicotinamide adenine dinucleotide - reduced + Trans-Oct-2-enoyl-[acyl-carrier protein] -> Nicotinamide adenine dinucleotide + Octanoyl-ACP (n-C8:0ACP) in the cytosol. Enoyl-[acyl-carrier-protein] reductase (NADH) (n-C8:0) (EC 2.3.1.-), encoded by I6G65_RS10730 [WP_007406483_1] or fabI [WP_007406832_1].
- H+ + Malonyl-[acyl-carrier protein] + Octanoyl-ACP (n-C8:0ACP) -> 3-Oxodecanoyl-[acyl-carrier protein] + Acyl carrier protein + CO2 in the cytosol. 3-oxoacyl-[acyl-carrier-protein] synthase (n-C10:0) (EC 2.3.1.86), encoded by fabF [WP_007403258_1] or I6G65_RS10505 [WP_007405302_1].
- 3-Oxodecanoyl-[acyl-carrier protein] + H+ + Nicotinamide adenine dinucleotide phosphate - reduced <-> (R)-3-Hydroxydecanoyl-[acyl-carrier protein] + Nicotinamide adenine dinucleotide phosphate in the cytosol. 3-oxoacyl-[acyl-carrier-protein] reductase (n-C10:0) (EC 2.3.1.86), encoded by WP_007403395.1 or fabG [WP_007403586_1] or WP_007404534.1 or phbB [WP_037567824_1] or I6G65_RS02545 [WP_037568140_1].
- (R)-3-Hydroxydecanoyl-[acyl-carrier protein] -> H2O + Trans-Dec-2-enoyl-[acyl-carrier protein] in the cytosol. 3-hydroxyacyl-[acyl-carrier-protein] dehydratase (n-C10:0) (EC 4.2.1.59), encoded by fabZ [WP_037568154_1].
- H+ + Nicotinamide adenine dinucleotide - reduced + Trans-Dec-2-enoyl-[acyl-carrier protein] -> Decanoyl-ACP (n-C10:0ACP) + Nicotinamide adenine dinucleotide in the cytosol. Enoyl-[acyl-carrier-protein] reductase (NADH) (n-C10:0) (EC 2.3.1.-), encoded by I6G65_RS10730 [WP_007406483_1] or fabI [WP_007406832_1].
- Decanoyl-ACP (n-C10:0ACP) + H+ + Malonyl-[acyl-carrier protein] -> 3-Oxododecanoyl-[acyl-carrier protein] + Acyl carrier protein + CO2 in the cytosol. 3-oxoacyl-[acyl-carrier-protein] synthase (n-C12:0) (EC 2.3.1.86), encoded by fabF [WP_007403258_1] or I6G65_RS10505 [WP_007405302_1].
- 3-Oxododecanoyl-[acyl-carrier protein] + H+ + Nicotinamide adenine dinucleotide phosphate - reduced <-> (R)-3-Hydroxydodecanoyl-[acyl-carrier protein] + Nicotinamide adenine dinucleotide phosphate in the cytosol. 3-oxoacyl-[acyl-carrier-protein] reductase (n-C12:0) (EC 2.3.1.86), encoded by WP_007403395.1 or fabG [WP_007403586_1] or WP_007404534.1 or phbB [WP_037567824_1] or I6G65_RS02545 [WP_037568140_1].
- (R)-3-Hydroxydodecanoyl-[acyl-carrier protein] -> H2O + Trans-Dodec-2-enoyl-[acyl-carrier protein] in the cytosol. 3-hydroxyacyl-[acyl-carrier-protein] dehydratase (n-C12:0) (EC 4.2.1.59), encoded by fabZ [WP_037568154_1].
- H+ + Nicotinamide adenine dinucleotide - reduced + Trans-Dodec-2-enoyl-[acyl-carrier protein] -> Dodecanoyl-ACP (n-C12:0ACP) + Nicotinamide adenine dinucleotide in the cytosol. Enoyl-[acyl-carrier-protein] reductase (NADH) (n-C12:0) (EC 2.3.1.-), encoded by I6G65_RS10730 [WP_007406483_1] or fabI [WP_007406832_1].
- Dodecanoyl-ACP (n-C12:0ACP) + H+ + Malonyl-[acyl-carrier protein] -> 3-Oxotetradecanoyl-[acyl-carrier protein] + Acyl carrier protein + CO2 in the cytosol. 3-oxoacyl-[acyl-carrier-protein] synthase (n-C14:0) (EC 2.3.1.86), encoded by fabF [WP_007403258_1] or I6G65_RS10505 [WP_007405302_1].
- 3-Oxotetradecanoyl-[acyl-carrier protein] + H+ + Nicotinamide adenine dinucleotide phosphate - reduced <-> (R)-3-Hydroxytetradecanoyl-[acyl-carrier protein] + Nicotinamide adenine dinucleotide phosphate in the cytosol. 3-oxoacyl-[acyl-carrier-protein] reductase (n-C14:0) (EC 2.3.1.86), encoded by WP_007403395.1 or fabG [WP_007403586_1] or WP_007404534.1 or phbB [WP_037567824_1] or I6G65_RS02545 [WP_037568140_1].
- (R)-3-Hydroxytetradecanoyl-[acyl-carrier protein] -> H2O + Trans-Tetradec-2-enoyl-[acyl-carrier protein] in the cytosol. 3-hydroxyacyl-[acyl-carrier-protein] dehydratase (n-C14:0) (EC 4.2.1.59), encoded by fabZ [WP_037568154_1].
- H+ + Nicotinamide adenine dinucleotide - reduced + Trans-Tetradec-2-enoyl-[acyl-carrier protein] -> Myristoyl-ACP (n-C14:0ACP) + Nicotinamide adenine dinucleotide in the cytosol. Enoyl-[acyl-carrier-protein] reductase (NADH) (n-C14:0) (EC 2.3.1.-), encoded by I6G65_RS10730 [WP_007406483_1] or fabI [WP_007406832_1].
- H+ + Malonyl-[acyl-carrier protein] + Myristoyl-ACP (n-C14:0ACP) -> 3-Oxohexadecanoyl-[acyl-carrier protein] + Acyl carrier protein + CO2 in the cytosol. 3-oxoacyl-[acyl-carrier-protein] synthase (n-C16:0) (EC 2.3.1.86), encoded by fabF [WP_007403258_1] or I6G65_RS10505 [WP_007405302_1].
- 3-Oxohexadecanoyl-[acyl-carrier protein] + H+ + Nicotinamide adenine dinucleotide phosphate - reduced <-> R-3-hydroxypalmitoyl-[acyl-carrier protein] + Nicotinamide adenine dinucleotide phosphate in the cytosol. 3-oxoacyl-[acyl-carrier-protein] reductase (n-C16:0) (EC 2.3.1.86), encoded by WP_007403395.1 or fabG [WP_007403586_1] or WP_007404534.1 or phbB [WP_037567824_1] or I6G65_RS02545 [WP_037568140_1].
- R-3-hydroxypalmitoyl-[acyl-carrier protein] -> H2O + Trans-Hexadec-2-enoyl-[acyl-carrier protein] in the cytosol. 3-hydroxyacyl-[acyl-carrier-protein] dehydratase (n-C16:0) (EC 4.2.1.59), encoded by fabZ [WP_037568154_1].
- H+ + Nicotinamide adenine dinucleotide - reduced + Trans-Hexadec-2-enoyl-[acyl-carrier protein] -> Nicotinamide adenine dinucleotide + Palmitoyl-ACP (n-C16:0ACP) in the cytosol. Enoyl-[acyl-carrier-protein] reductase (NADH) (n-C16:0) (EC 1.3.1.9), encoded by I6G65_RS10730 [WP_007406483_1] or fabI [WP_007406832_1].
- H+ + Malonyl-[acyl-carrier protein] + Palmitoyl-ACP (n-C16:0ACP) -> 3-Oxooctadecanoyl-[acyl-carrier protein] + Acyl carrier protein + CO2 in the cytosol. 3-oxoacyl-[acyl-carrier-protein] synthase (n-C18:0) (EC 2.3.1.41), encoded by fabF [WP_007403258_1] or I6G65_RS10505 [WP_007405302_1].
- 3-Oxooctadecanoyl-[acyl-carrier protein] + H+ + Nicotinamide adenine dinucleotide phosphate - reduced <-> (R)-3-Hydroxyoctadecanoyl-[acyl-carrier protein] + Nicotinamide adenine dinucleotide phosphate in the cytosol. 3-oxoacyl-[acyl-carrier-protein] reductase (n-C18:0) (EC 1.1.1.100), encoded by WP_007403395.1 or fabG [WP_007403586_1] or WP_007404534.1 or phbB [WP_037567824_1] or I6G65_RS02545 [WP_037568140_1].
- (R)-3-Hydroxyoctadecanoyl-[acyl-carrier protein] -> H2O + Trans-octadec-2-enoyl-[acyl-carrier protein] in the cytosol. 3-hydroxyacyl-[acyl-carrier-protein] dehydratase (n-C18:0) (EC 4.2.1.61), encoded by fabZ [WP_037568154_1].
- H+ + Nicotinamide adenine dinucleotide - reduced + Trans-octadec-2-enoyl-[acyl-carrier protein] -> Nicotinamide adenine dinucleotide + Octadecanoyl-ACP (n-C18:0ACP) in the cytosol. Enoyl-[acyl-carrier-protein] reductase (NADH) (n-C18:0) (EC 1.3.1.9), encoded by I6G65_RS10730 [WP_007406483_1] or fabI [WP_007406832_1].
- H+ + Nicotinamide adenine dinucleotide phosphate - reduced + Trans-octadec-2-enoyl-[acyl-carrier protein] -> Nicotinamide adenine dinucleotide phosphate + Octadecanoyl-ACP (n-C18:0ACP) in the cytosol. Enoyl-[acyl-carrier-protein] reductase (NADPH) (n-C18:0) (EC 1.3.1.10), encoded by fabI [WP_007406832_1].
- Acyl carrier protein + ATP + Tetradecanoate (n-C14:0) -> AMP + Myristoyl-ACP (n-C14:0ACP) + Diphosphate in the cytosol. Acyl-[acyl-carrier-protein] synthetase (n-C14:0) (EC 6.2.1.20), encoded by I6G65_RS19425 [WP_007403503_1].
- Acyl carrier protein + ATP + Tetradecenoate (n-C14:1) -> AMP + Diphosphate + Cis-tetradec-7-enoyl-[acyl-carrier protein] (n-C14:1) in the cytosol. Acyl-[acyl-carrier-protein] synthetase  (n-C14:1) (EC 6.2.1.20), encoded by I6G65_RS19425 [WP_007403503_1].
- H+ + Malonyl-[acyl-carrier protein] + Cis-tetradec-7-enoyl-[acyl-carrier protein] (n-C14:1) -> 3-oxo-cis-palm-9-eoyl-[acyl-carrier protein] + Acyl carrier protein + CO2 in the cytosol. 3-oxoacyl-[acyl-carrier-protein] synthase (n-C16:1) (EC 2.3.1.41), encoded by fabF [WP_007403258_1] or I6G65_RS10505 [WP_007405302_1].
- 3-oxo-cis-palm-9-eoyl-[acyl-carrier protein] + H+ + Nicotinamide adenine dinucleotide phosphate - reduced -> (R)-3-hydroxy-cis-palm-9-eoyl-[acyl-carrier protein] + Nicotinamide adenine dinucleotide phosphate in the cytosol. 3-oxoacyl-[acyl-carrier-protein] reductase (n-C16:1) (EC 1.1.1.100), encoded by WP_007403395.1 or fabG [WP_007403586_1] or WP_007404534.1 or phbB [WP_037567824_1] or I6G65_RS02545 [WP_037568140_1].
- (R)-3-hydroxy-cis-palm-9-eoyl-[acyl-carrier protein] -> H2O + Trans-3-cis-9-palmitoleoyl-[acyl-carrier protein] in the cytosol. 3-hydroxyacyl-[acyl-carrier-protein] dehydratase (n-C16:1) (EC 4.2.1.61), encoded by fabZ [WP_037568154_1].
- H+ + Nicotinamide adenine dinucleotide - reduced + Trans-3-cis-9-palmitoleoyl-[acyl-carrier protein] -> Cis-hexadec-9-enoyl-[acyl-carrier protein] (n-C16:1) + Nicotinamide adenine dinucleotide in the cytosol. Enoyl-[acyl-carrier-protein] reductase (NADH) (n-C16:1) (EC 1.3.1.9), encoded by I6G65_RS10730 [WP_007406483_1] or fabI [WP_007406832_1].
- H+ + Cis-hexadec-9-enoyl-[acyl-carrier protein] (n-C16:1) + Malonyl-[acyl-carrier protein] -> 3-oxo-cis-vacc-11-enoyl-[acyl-carrier protein] + Acyl carrier protein + CO2 in the cytosol. 3-oxoacyl-[acyl-carrier-protein] synthase (n-C18:1) (EC 2.3.1.179), encoded by fabF [WP_007403258_1] or I6G65_RS10505 [WP_007405302_1].
- 3-oxo-cis-vacc-11-enoyl-[acyl-carrier protein] + H+ + Nicotinamide adenine dinucleotide phosphate - reduced -> (R)-3-hydroxy-cis-vacc-11-enoyl-[acyl-carrier protein] + Nicotinamide adenine dinucleotide phosphate in the cytosol. 3-oxoacyl-[acyl-carrier-protein] reductase (n-C18:1) (EC 1.1.1.100), encoded by WP_007403395.1 or fabG [WP_007403586_1] or WP_007404534.1 or phbB [WP_037567824_1] or I6G65_RS02545 [WP_037568140_1].
- (R)-3-hydroxy-cis-vacc-11-enoyl-[acyl-carrier protein] -> H2O + Trans-3-cis-11-vacceoyl-[acyl-carrier protein] in the cytosol. 3-hydroxyacyl-[acyl-carrier-protein] dehydratase (n-C18:1) (EC 4.2.1.61), encoded by fabZ [WP_037568154_1].
- H+ + Nicotinamide adenine dinucleotide - reduced + Trans-3-cis-11-vacceoyl-[acyl-carrier protein] -> Nicotinamide adenine dinucleotide + Cis-octadec-11-enoyl-[acyl-carrier protein] (n-C18:1) in the cytosol. Enoyl-[acyl-carrier-protein] reductase (NADH) (n-C18:1) (EC 1.3.1.9), encoded by I6G65_RS10730 [WP_007406483_1] or fabI [WP_007406832_1].
- H+ + Nicotinamide adenine dinucleotide phosphate - reduced + Trans-3-cis-11-vacceoyl-[acyl-carrier protein] -> Nicotinamide adenine dinucleotide phosphate + Cis-octadec-11-enoyl-[acyl-carrier protein] (n-C18:1) in the cytosol. Enoyl-[acyl-carrier-protein] reductase (NADPH) (n-C18:1) (EC 1.3.1.10), encoded by fabI [WP_007406832_1].
- Acyl carrier protein + ATP + Hexadecanoate (n-C16:0) -> AMP + Palmitoyl-ACP (n-C16:0ACP) + Diphosphate in the cytosol. Acyl-[acyl-carrier-protein] synthetase  (n-C16:0) (EC 6.2.1.20), encoded by I6G65_RS19425 [WP_007403503_1].
- Acyl carrier protein + ATP + Hexadecenoate (n-C16:1) -> AMP + Cis-hexadec-9-enoyl-[acyl-carrier protein] (n-C16:1) + Diphosphate in the cytosol. Acyl-[acyl-carrier-protein] synthetase  (n-C16:1), encoded by I6G65_RS19425 [WP_007403503_1].
- Acyl carrier protein + ATP + Octadecenoate (n-C18:1) -> AMP + Cis-octadec-11-enoyl-[acyl-carrier protein] (n-C18:1) + Diphosphate in the cytosol. Acyl-[acyl-carrier-protein] synthetase  (n-C18:1), encoded by I6G65_RS19425 [WP_007403503_1].
- Acyl carrier protein + ATP + Octadecanoate (n-C18:0) -> AMP + Octadecanoyl-ACP (n-C18:0ACP) + Diphosphate in the cytosol. Acyl-[acyl-carrier-protein] synthetase  (n-C18:0) (EC 6.2.1.20), encoded by I6G65_RS19425 [WP_007403503_1].
- Acyl carrier protein + ATP + Dodecanoate (n-C12:0) -> AMP + Dodecanoyl-ACP (n-C12:0ACP) + Diphosphate in the cytosol. Acyl-[acyl-carrier-protein] synthetase  (n-C12:0) (EC 6.2.1.), encoded by I6G65_RS19425 [WP_007403503_1].
- Acyl carrier protein + ATP + Decanoate (n-C10:0) -> AMP + Decanoyl-ACP (n-C10:0ACP) + Diphosphate in the cytosol. Acyl-[acyl-carrier-protein] synthetase  (n-C10:0) (EC 6.2.1.20), encoded by I6G65_RS19425 [WP_007403503_1].
- Acyl carrier protein + ATP + Octanoate (n-C8:0) -> AMP + Octanoyl-ACP (n-C8:0ACP) + Diphosphate in the cytosol. Acyl-[acyl-carrier-protein] synthetase  (n-C8:0) (EC 6.2.1.), encoded by I6G65_RS19425 [WP_007403503_1].
- H+ + Nicotinamide adenine dinucleotide phosphate - reduced + Trans-3-cis-9-palmitoleoyl-[acyl-carrier protein] -> Cis-hexadec-9-enoyl-[acyl-carrier protein] (n-C16:1) + Nicotinamide adenine dinucleotide phosphate in the cytosol. Enoyl-[acyl-carrier-protein] reductase (NADPH) (n-C16:1) (EC 1.3.1.10), encoded by fabI [WP_007406832_1].
- H+ + Nicotinamide adenine dinucleotide phosphate - reduced + Trans-Hexadec-2-enoyl-[acyl-carrier protein] -> Nicotinamide adenine dinucleotide phosphate + Palmitoyl-ACP (n-C16:0ACP) in the cytosol. Enoyl-[acyl-carrier-protein] reductase (NADPH) (n-C16:0) (EC 1.3.1.10), encoded by fabI [WP_007406832_1].
- H+ + Nicotinamide adenine dinucleotide phosphate - reduced + Trans-Tetradec-2-enoyl-[acyl-carrier protein] -> Myristoyl-ACP (n-C14:0ACP) + Nicotinamide adenine dinucleotide phosphate in the cytosol. Enoyl-[acyl-carrier-protein] reductase (NADPH) (n-C14:0) (EC 2.3.1.86), encoded by fabI [WP_007406832_1].
- H+ + Nicotinamide adenine dinucleotide phosphate - reduced + Trans-Dodec-2-enoyl-[acyl-carrier protein] -> Dodecanoyl-ACP (n-C12:0ACP) + Nicotinamide adenine dinucleotide phosphate in the cytosol. Enoyl-[acyl-carrier-protein] reductase (NADPH) (n-C12:0) (EC 2.3.1.86), encoded by fabI [WP_007406832_1].
- H+ + Nicotinamide adenine dinucleotide phosphate - reduced + Trans-Dec-2-enoyl-[acyl-carrier protein] -> Decanoyl-ACP (n-C10:0ACP) + Nicotinamide adenine dinucleotide phosphate in the cytosol. Enoyl-[acyl-carrier-protein] reductase (NADPH) (n-C10:0) (EC 2.3.1.86), encoded by fabI [WP_007406832_1].
- Trans-Dec-2-enoyl-[acyl-carrier protein] <-> Cis-dec-3-enoyl-[acyl-carrier protein] (n-C10:1) in the cytosol. Trans-2-decenoyl-ACP isomerase, encoded by fabZ [WP_037568154_1].
- Cis-dec-3-enoyl-[acyl-carrier protein] (n-C10:1) + H+ + Malonyl-[acyl-carrier protein] -> 3-oxo-cis-dodec-5-enoyl-[acyl-carrier protein] + Acyl carrier protein + CO2 in the cytosol. 3-oxoacyl-[acyl-carrier-protein] synthase (n-C12:1) (EC 2.3.1.41), encoded by fabF [WP_007403258_1] or I6G65_RS10505 [WP_007405302_1].
- 3-oxo-cis-dodec-5-enoyl-[acyl-carrier protein] + H+ + Nicotinamide adenine dinucleotide phosphate - reduced -> (R)-3-hydroxy-cis-dodec-5-enoyl-[acyl-carrier protein] + Nicotinamide adenine dinucleotide phosphate in the cytosol. 3-oxoacyl-[acyl-carrier-protein] reductase (n-C12:1) (EC 1.1.1.100), encoded by WP_007403395.1 or fabG [WP_007403586_1] or WP_007404534.1 or phbB [WP_037567824_1] or I6G65_RS02545 [WP_037568140_1].
- (R)-3-hydroxy-cis-dodec-5-enoyl-[acyl-carrier protein] -> H2O + Trans-3-cis-5-dodecenoyl-[acyl-carrier protein] in the cytosol. 3-hydroxyacyl-[acyl-carrier-protein] dehydratase (n-C12:1) (EC 4.2.1.61), encoded by fabZ [WP_037568154_1].
- H+ + Nicotinamide adenine dinucleotide - reduced + Trans-3-cis-5-dodecenoyl-[acyl-carrier protein] -> Cis-dodec-5-enoyl-[acyl-carrier protein] (n-C12:1) + Nicotinamide adenine dinucleotide in the cytosol. Enoyl-[acyl-carrier-protein] reductase (NADH) (n-C12:1) (EC 1.3.1.9), encoded by I6G65_RS10730 [WP_007406483_1] or fabI [WP_007406832_1].
- Cis-dodec-5-enoyl-[acyl-carrier protein] (n-C12:1) + H+ + Malonyl-[acyl-carrier protein] -> 3-oxo-cis-myristol-7-eoyl-[acyl-carrier protein] + Acyl carrier protein + CO2 in the cytosol. 3-oxoacyl-[acyl-carrier-protein] synthase (n-C14:1) (EC 2.3.1.41), encoded by fabF [WP_007403258_1] or I6G65_RS10505 [WP_007405302_1].
- 3-oxo-cis-myristol-7-eoyl-[acyl-carrier protein] + H+ + Nicotinamide adenine dinucleotide phosphate - reduced -> (R)-3-hydroxy-cis-myristol-7-eoyl-[acyl-carrier protein] + Nicotinamide adenine dinucleotide phosphate in the cytosol. 3-oxoacyl-[acyl-carrier-protein] reductase (n-C14:1) (EC 1.1.1.100), encoded by WP_007403395.1 or fabG [WP_007403586_1] or WP_007404534.1 or phbB [WP_037567824_1] or I6G65_RS02545 [WP_037568140_1].
- (R)-3-hydroxy-cis-myristol-7-eoyl-[acyl-carrier protein] -> H2O + Trans-3-cis-7-myristoleoyl-[acyl-carrier protein] in the cytosol. 3-hydroxyacyl-[acyl-carrier-protein] dehydratase (n-C14:1) (EC 4.2.1.61), encoded by fabZ [WP_037568154_1].
- H+ + Nicotinamide adenine dinucleotide - reduced + Trans-3-cis-7-myristoleoyl-[acyl-carrier protein] -> Nicotinamide adenine dinucleotide + Cis-tetradec-7-enoyl-[acyl-carrier protein] (n-C14:1) in the cytosol. Enoyl-[acyl-carrier-protein] reductase (NADH) (n-C14:1) (EC 1.3.1.9), encoded by I6G65_RS10730 [WP_007406483_1] or fabI [WP_007406832_1].
- H+ + Nicotinamide adenine dinucleotide phosphate - reduced + Trans-3-cis-7-myristoleoyl-[acyl-carrier protein] -> Nicotinamide adenine dinucleotide phosphate + Cis-tetradec-7-enoyl-[acyl-carrier protein] (n-C14:1) in the cytosol. Enoyl-[acyl-carrier-protein] reductase (NADPH) (n-C14:1) (EC 1.3.1.10), encoded by fabI [WP_007406832_1].
- H+ + Nicotinamide adenine dinucleotide phosphate - reduced + Trans-3-cis-5-dodecenoyl-[acyl-carrier protein] -> Cis-dodec-5-enoyl-[acyl-carrier protein] (n-C12:1) + Nicotinamide adenine dinucleotide phosphate in the cytosol. Enoyl-[acyl-carrier-protein] reductase (NADPH) (n-C12:1) (EC 1.3.1.10), encoded by fabI [WP_007406832_1].
- H+ + Nicotinamide adenine dinucleotide phosphate - reduced + Trans-Oct-2-enoyl-[acyl-carrier protein] -> Nicotinamide adenine dinucleotide phosphate + Octanoyl-ACP (n-C8:0ACP) in the cytosol. Enoyl-[acyl-carrier-protein] reductase (NADPH) (n-C8:0) (EC 2.3.1.86), encoded by fabI [WP_007406832_1].
- H+ + Nicotinamide adenine dinucleotide phosphate - reduced + Trans-Hex-2-enoyl-[acyl-carrier protein] -> Hexanoyl-ACP (n-C6:0ACP) + Nicotinamide adenine dinucleotide phosphate in the cytosol. Enoyl-[acyl-carrier-protein] reductase (NADPH) (n-C6:0) (EC 2.3.1.86), encoded by fabI [WP_007406832_1].
- But-2-enoyl-[acyl-carrier protein] + H+ + Nicotinamide adenine dinucleotide phosphate - reduced -> Butyryl-ACP (n-C4:0ACP) + Nicotinamide adenine dinucleotide phosphate in the cytosol. Enoyl-[acyl-carrier-protein] reductase (NADPH) (n-C4:0) (EC 2.3.1.86), encoded by fabI [WP_007406832_1].
- 2 D-Alanine + ATP <-> ADP + D-Alanyl-D-alanine + H+ + Phosphate in the cytosol. D-alanine-D-alanine ligase (reversible) (EC 6.3.2.4), encoded by WP_037568936.1.
- D-Alanyl-D-alanine + ATP + UDP-N-acetylmuramoyl-L-alanyl-D-gamma-glutamyl-meso-2,6-diaminopimelate -> ADP + H+ + Phosphate + UDP-N-acetylmuramoyl-L-alanyl-D-glutamyl-meso-2,6-diaminopimeloyl-D-alanyl-D-alanine in the cytosol. UDP-N-acetylmuramoyl-L-alanyl-D-glutamyl-meso-2,6-diaminopimeloyl-D-alanyl-D-alanine synthetase (EC 6.3.2.10), encoded by I6G65_RS05075 [WP_007405423_1].
- Undecaprenyl phosphate + UDP-N-acetylmuramoyl-L-alanyl-D-glutamyl-meso-2,6-diaminopimeloyl-D-alanyl-D-alanine -> Undecaprenyl-diphospho-N-acetylmuramoyl-L-alanyl-D-glutamyl-meso-2,6-diaminopimeloyl-D-alanyl-D-alanine + UMP in the cytosol. Phospho-N-acetylmuramoyl-pentapeptide-transferase (meso-2,6-diaminopimelate) (EC 2.7.8.13), encoded by mraY [WP_007405417_1].
- UDP-N-acetyl-D-glucosamine + Undecaprenyl-diphospho-N-acetylmuramoyl-L-alanyl-D-glutamyl-meso-2,6-diaminopimeloyl-D-alanyl-D-alanine -> H+ + Undecaprenyl-diphospho-N-acetylmuramoyl-(N-acetylglucosamine)-L-ala-D-glu-meso-2,6-diaminopimeloyl-D-ala-D-ala + UDP in the cytosol. UDP-N-acetylglucosamine-N-acetylmuramyl-(pentapeptide)pyrophosphoryl-undecaprenol N-acetylglucosamine transferase (EC 2.4.1.227), encoded by murG [WP_037568892_1].
- ATP [cytosol] + Coenzyme A [cytosol] + Decanoate (n-C10:0) [periplasm] + H+ [periplasm] -> AMP [cytosol] + Decanoyl-CoA (n-C10:0CoA) [cytosol] + H+ [cytosol] + Diphosphate [cytosol]. Fatty-acid-CoA ligase (decanoate transport via vectoral Co-A coupling), encoded by I6G65_RS12655 [WP_007407066_1].
- Decanoyl-CoA (n-C10:0CoA) + H2O -> Coenzyme A + Decanoate (n-C10:0) + H+ in the cytosol. Fatty-acid-CoA thioesterase (decanoate) (EC 3.1.2.2), encoded by I6G65_RS03150 [WP_007404226_1].
- ATP [cytosol] + Coenzyme A [cytosol] + Dodecanoate (n-C12:0) [periplasm] + H+ [periplasm] -> AMP [cytosol] + Dodecanoyl-CoA (n-C12:0CoA) [cytosol] + H+ [cytosol] + Diphosphate [cytosol]. Fatty-acid-CoA ligase (dodecanoate transport via vectoral Co-A coupling), encoded by I6G65_RS12655 [WP_007407066_1].
- Dodecanoyl-CoA (n-C12:0CoA) + H2O -> Coenzyme A + Dodecanoate (n-C12:0) + H+ in the cytosol. Fatty-acid-CoA thioesterase (dodecanoate) (EC 3.1.2.2), encoded by I6G65_RS03150 [WP_007404226_1].
- ATP [cytosol] + Coenzyme A [cytosol] + H+ [periplasm] + Tetradecanoate (n-C14:0) [periplasm] -> AMP [cytosol] + H+ [cytosol] + Diphosphate [cytosol] + Tetradecanoyl-CoA (n-C14:0CoA) [cytosol]. Fatty-acid-CoA ligase (tetradecanoate transport via vectoral Co-A coupling), encoded by I6G65_RS12655 [WP_007407066_1].
- H2O + Tetradecanoyl-CoA (n-C14:0CoA) -> Coenzyme A + H+ + Tetradecanoate (n-C14:0) in the cytosol. Fatty-acid-CoA thioesterase (tetradecanoate) (EC 3.1.2.2), encoded by I6G65_RS03150 [WP_007404226_1].
- ATP [cytosol] + Coenzyme A [cytosol] + H+ [periplasm] + Tetradecenoate (n-C14:1) [periplasm] -> AMP [cytosol] + H+ [cytosol] + Diphosphate [cytosol] + Tetradecenoyl-CoA (n-C14:1CoA) [cytosol]. Fatty-acid-CoA ligase (tetradecenoate transport via vectoral Co-A coupling), encoded by I6G65_RS12655 [WP_007407066_1].
- H2O + Tetradecenoyl-CoA (n-C14:1CoA) -> Coenzyme A + H+ + Tetradecenoate (n-C14:1) in the cytosol. Fatty-acid-CoA thioesterase (tetradecenoate), encoded by I6G65_RS03150 [WP_007404226_1].
- ATP [cytosol] + Coenzyme A [cytosol] + H+ [periplasm] + Hexadecanoate (n-C16:0) [periplasm] -> AMP [cytosol] + H+ [cytosol] + Palmitoyl-CoA (n-C16:0CoA) [cytosol] + Diphosphate [cytosol]. Fatty-acid-CoA ligase (hexadecanoate transport via vectoral Co-A coupling), encoded by I6G65_RS12655 [WP_007407066_1].
- H2O + Palmitoyl-CoA (n-C16:0CoA) -> Coenzyme A + H+ + Hexadecanoate (n-C16:0) in the cytosol. Fatty-acid-CoA thioesterase (hexadecanoate) (EC 3.1.2.22), encoded by I6G65_RS03150 [WP_007404226_1].
- ATP [cytosol] + Coenzyme A [cytosol] + H+ [periplasm] + Hexadecenoate (n-C16:1) [periplasm] -> AMP [cytosol] + H+ [cytosol] + Hexadecenoyl-CoA (n-C16:1CoA) [cytosol] + Diphosphate [cytosol]. Fatty-acid-CoA ligase (hexadecenoate transport via vectoral Co-A coupling), encoded by I6G65_RS12655 [WP_007407066_1].
- H2O + Hexadecenoyl-CoA (n-C16:1CoA) -> Coenzyme A + H+ + Hexadecenoate (n-C16:1) in the cytosol. Fatty-acid-CoA thioesterase (hexadecenoate), encoded by I6G65_RS03150 [WP_007404226_1].
- ATP [cytosol] + Coenzyme A [cytosol] + H+ [periplasm] + Octadecanoate (n-C18:0) [periplasm] -> AMP [cytosol] + H+ [cytosol] + Diphosphate [cytosol] + Stearoyl-CoA (n-C18:0CoA) [cytosol]. Fatty-acid-CoA ligase (octadecanoate transport via vectoral Co-A coupling), encoded by I6G65_RS12655 [WP_007407066_1].
- H2O + Stearoyl-CoA (n-C18:0CoA) -> Coenzyme A + H+ + Octadecanoate (n-C18:0) in the cytosol. Fatty-acid-CoA thioesterase (octadecanoate) (EC 3.1.2.2), encoded by I6G65_RS03150 [WP_007404226_1].
- ATP [cytosol] + Coenzyme A [cytosol] + H+ [periplasm] + Octadecenoate (n-C18:1) [periplasm] -> AMP [cytosol] + H+ [cytosol] + Octadecenoyl-CoA (n-C18:1CoA) [cytosol] + Diphosphate [cytosol]. Fatty-acid-CoA ligase (octadecenoate transport via vectoral Co-A coupling), encoded by I6G65_RS12655 [WP_007407066_1].
- H2O + Octadecenoyl-CoA (n-C18:1CoA) -> Coenzyme A + H+ + Octadecenoate (n-C18:1) in the cytosol. Fatty-acid-CoA thioesterase (octadecenoate), encoded by I6G65_RS03150 [WP_007404226_1].
- ATP [cytosol] + Coenzyme A [cytosol] + H+ [periplasm] + Hexanoate (n-C6:0) [periplasm] -> AMP [cytosol] + H+ [cytosol] + Hexanoyl-CoA (n-C6:0CoA) [cytosol] + Diphosphate [cytosol]. Fatty-acid-CoA ligase (hexanoate transport via vectoral Co-A coupling), encoded by I6G65_RS12655 [WP_007407066_1].
- H2O + Hexanoyl-CoA (n-C6:0CoA) -> Coenzyme A + H+ + Hexanoate (n-C6:0) in the cytosol. Fatty-acid-CoA thioesterase (hexanoate), encoded by I6G65_RS03150 [WP_007404226_1].
- ATP [cytosol] + Coenzyme A [cytosol] + H+ [periplasm] + Octanoate (n-C8:0) [periplasm] -> AMP [cytosol] + H+ [cytosol] + Octanoyl-CoA (n-C8:0CoA) [cytosol] + Diphosphate [cytosol]. Fatty-acid-CoA ligase (octanoate transport via vectoral Co-A coupling), encoded by I6G65_RS12655 [WP_007407066_1].
- H2O + Octanoyl-CoA (n-C8:0CoA) -> Coenzyme A + H+ + Octanoate (n-C8:0) in the cytosol. Fatty-acid-CoA thioesterase (octanoate), encoded by I6G65_RS03150 [WP_007404226_1].
- Acetyl-CoA + D-Glucosamine 1-phosphate -> N-Acetyl-D-glucosamine 1-phosphate + Coenzyme A + H+ in the cytosol. Glucosamine-1-phosphate N-acetyltransferase (EC 2.3.1.157), encoded by glmU [WP_037567670_1].
- N-Acetyl-D-glucosamine 1-phosphate + H+ + UTP -> Diphosphate + UDP-N-acetyl-D-glucosamine in the cytosol. UDP-N-acetylglucosamine diphosphorylase (EC 2.7.7.23), encoded by glmU [WP_037567670_1].
- Phosphoenolpyruvate + UDP-N-acetyl-D-glucosamine -> Phosphate + UDP-N-acetyl-3-O-(1-carboxyvinyl)-D-glucosamine in the cytosol. UDP-N-acetylglucosamine 1-carboxyvinyltransferase (EC 2.5.1.7), encoded by murA [WP_007407034_1].
- H+ + Nicotinamide adenine dinucleotide phosphate - reduced + UDP-N-acetyl-3-O-(1-carboxyvinyl)-D-glucosamine -> Nicotinamide adenine dinucleotide phosphate + UDP-N-acetylmuramate in the cytosol. UDP-N-acetylenolpyruvoylglucosamine reductase (EC 1.3.1.98), encoded by murB [WP_007405407_1].
- L-Alanine + ATP + UDP-N-acetylmuramate -> ADP + H+ + Phosphate + UDP-N-acetylmuramoyl-L-alanine in the cytosol. UDP-N-acetylmuramoyl-L-alanine synthetase (EC 6.3.2.8), encoded by murC [WP_007405377_1] or I6G65_RS06980 [WP_007405686_1].
- ATP + D-Glutamate + UDP-N-acetylmuramoyl-L-alanine -> ADP + H+ + Phosphate + UDP-N-acetylmuramoyl-L-alanyl-D-glutamate in the cytosol. UDP-N-acetylmuramoyl-L-alanyl-D-glutamate synthetase (EC 6.3.2.9), encoded by murD [WP_007405458_1].
- Meso-2,6-Diaminoheptanedioate + ATP + UDP-N-acetylmuramoyl-L-alanyl-D-glutamate -> ADP + H+ + Phosphate + UDP-N-acetylmuramoyl-L-alanyl-D-gamma-glutamyl-meso-2,6-diaminopimelate in the cytosol. UDP-N-acetylmuramoyl-L-alanyl-D-glutamyl-meso-2,6-diaminopimelate synthetase (EC 6.3.2.13), encoded by I6G65_RS05080 [WP_042468363_1].
- D-Glucose 1-phosphate + H+ + UTP -> Diphosphate + UDPglucose in the cytosol. UTP-glucose-1-phosphate uridylyltransferase (irreversible) (EC 2.7.7.9), encoded by galU [WP_042469082_1] or galU [WP_042469476_1].
- H2O + 2 Nicotinamide adenine dinucleotide + UDPglucose -> 3 H+ + 2 Nicotinamide adenine dinucleotide - reduced + UDP-D-glucuronate in the cytosol. UDPglucose 6-dehydrogenase (EC 1.1.1.22), encoded by I6G65_RS20155 [WP_042469457_1].
- D-Fructose 6-phosphate + L-Glutamine -> D-Glucosamine 6-phosphate + L-Glutamate in the cytosol. Glutamine-fructose-6-phosphate transaminase (EC 2.6.1.16), encoded by glmS [WP_007403370_1] or WP_007404112.1.
- D-Glucosamine 1-phosphate <-> D-Glucosamine 6-phosphate in the cytosol. Phosphoglucosamine mutase (EC 5.4.2.10), encoded by glmM [WP_007403694_1].
- D-Glutamate <-> L-Glutamate in the cytosol. Glutamate racemase (EC 5.1.1.3), encoded by murI [WP_037567800_1].
- GDP + H+ + D-Mannose 1-phosphate -> GDP-D-mannose + Phosphate in the cytosol. Mannose-1-phosphate guanylyltransferase (GDP) (EC 2.7.7.22), encoded by I6G65_RS02725 [WP_007404081_1] or I6G65_RS02095 [WP_007404386_1] or I6G65_RS20075 [WP_082052575_1].
- GDP-D-mannose + H2O -> GDP + H+ + D-Mannose in the cytosol. GDP-mannose mannosyl hydrolase, no gene assigned.
- H2O + 1D-myo-Inositol 1-phosphate -> Myo-Inositol + Phosphate in the cytosol. Myo-inositol 1-phosphatase (EC 3.1.3.25), encoded by I6G65_RS03050 [WP_007404243_1] or WP_037569072.1 or I6G65_RS09825 [WP_037569842_1].
- H2O + Undecaprenyl diphosphate -> H+ + Phosphate + Undecaprenyl phosphate in the cytosol. Undecaprenyl-diphosphatase, encoded by I6G65_RS09055 [WP_007406550_1].

Subsystem: Cell Envelope Biosynthesis